Inositol phosphate metabolism - Candidatus Profftella armatura (Diaphorina cf. continua)
KEGG pathway parm00562
Organism: Candidatus Profftella armatura (Diaphorina cf. continua) (Prokaryotes > Bacteria > Betaproteobacteria > Profftella)
Genes are placed on KEGG's reference pathway by orthology. The organism may not use every step.
Only part of this genome's gene assignments is listed here.
Class: Metabolism > Carbohydrate metabolism

[Reactions]
* 1D-myo-Inositol 3-phosphate => myo-Inositol. 1D-myo-Inositol 3-phosphate + H2O <=> myo-Inositol + Orthophosphate (R01187, EC 3.1.3.25). Catalysed by myo-inositol-1(or 4)-monophosphatase: suhB (PADco_1200).
* Inositol 1-phosphate => myo-Inositol. Inositol 1-phosphate + H2O <=> myo-Inositol + Orthophosphate (R01185, EC 3.1.3.25). Catalysed by myo-inositol-1(or 4)-monophosphatase: suhB.
* myo-Inositol 4-phosphate => myo-Inositol. myo-Inositol 4-phosphate + H2O <=> myo-Inositol + Orthophosphate (R01186, EC 3.1.3.25). Catalysed by myo-inositol-1(or 4)-monophosphatase: suhB.
